One subsystem of NP_bin_63_pep (JianfengLiu1/Biohydrogen_GEMs_iMeta), a genome-scale metabolic model of an organism or community that the file does not name: 5 reactions and 8 genes.
The model file names no subsystems; reactions are grouped by the subsystem or pathway that their identifiers have in BiGG, VMH, KEGG or MetaCyc, so a group may be only a fragment of its pathway.

1. Glutamine synthetase, EC 6.3.1.2
   ATP + L-Glutamate + Ammonium -> ADP + L-Glutamine + H+ + Phosphate  (cytosol)
   Genes: NP_bin_63_GM000491 or NP_bin_63_GM001818

2. Glutaminase, EC 1.4.1.13, 1.4.7.1, 3.5.1.2, 3.5.1.38, 4.3.3.6, 6.3.4.2, 6.3.5.2, 6.3.5.4, 6.3.5.5
   L-Glutamine + H2O -> L-Glutamate + Ammonium  (cytosol)
   Genes: NP_bin_63_GM000138 or NP_bin_63_GM000386 or NP_bin_63_GM001408

3. Glutamate Decarboxylase, EC 4.1.1.15
   L-Glutamate + H+ -> 4-Aminobutanoate + CO2  (cytosol)
   Genes: NP_bin_63_GM001260

4. Glutamate synthase  NADH2, EC 1.4.1.14
   2-Oxoglutarate + L-Glutamine + H+ + NADH -> 2 L-Glutamate + NAD+  (cytosol)
   Genes: NP_bin_63_GM001061

5. Glutamate synthase (NADPH), EC 1.4.1.13
   2-Oxoglutarate + L-Glutamine + H+ + NADPH -> 2 L-Glutamate + NADP+  (cytosol)
   Genes: NP_bin_63_GM000120

Subsystem: Glutamate metabolism